# Cardiolipin Biosynthesis CL(16:0/20:4(5Z,8Z,11Z,14Z)/18:2(9Z,11Z)/20:4(5Z,8Z,11Z,14Z)) (SMP0207439)

Organism: Homo sapiens
Category: Metabolite Pathway / Metabolic

## Summary
Cardiolipin (CL) is an important component of the inner mitochondrial membrane where it constitutes about 20% of the total lipid composition. It is essential for the optimal function of numerous enzymes that are involved in mitochondrial energy metabolism (Wikipedia). Cardiolipin biosynthesis occurs mainly in the mitochondria, but there also exists an alternative synthesis route for CDP-diacylglycerol that takes place in the endoplasmic reticulum. This second route may supplement this pathway. All membrane-localized enzymes are coloured dark green in the image. First, dihydroxyacetone phosphate (or glycerone phosphate) from glycolysis is used by the cytosolic enzyme glycerol-3-phosphate dehydrogenase [NAD(+)] to synthesize sn-glycerol 3-phosphate. Second, the mitochondrial outer membrane enzyme glycerol-3-phosphate acyltransferase esterifies an acyl-group to the sn-1 position of sn-glycerol 3-phosphate to form 1-acyl-sn-glycerol 3-phosphate (lysophosphatidic acid or LPA). Third, the enzyme 1-acyl-sn-glycerol-3-phosphate acyltransferase converts LPA into phosphatidic acid (PA or 1,2-diacyl-sn-glycerol 3-phosphate) by esterifying an acyl-group to the sn-2 position of the glycerol backbone. PA is then transferred to the inner mitochondrial membrane to continue cardiolipin synthesis. Fourth, magnesium-dependent phosphatidate cytidylyltransferase catalyzes the conversion of PA into CDP-diacylglycerol. Fifth, CDP-diacylglycerol--glycerol-3-phosphate 3-phosphatidyltransferase synthesizes phosphatidylglycerophosphate (PGP). Sixth, phosphatidylglycerophosphatase and protein-tyrosine phosphatase dephosphorylates PGP to form phosphatidylglycerol (PG). Last, cardiolipin synthase catalyzes the synthesis of cardiolipin by transferring a phosphatidyl group from a second CDP-diacylglycerol to PG. It requires a divalent metal cation cofactor.

## Reactions among these elements
1. Dihydroxyacetone phosphate + NADH => Glycerol 3-phosphate + NAD; catalyst: Glycerol-3-phosphate dehydrogenase [NAD(+)], cytoplasmic (GPD1)
2. LysoPA(16:0/0:0) + Arachidonyl-CoA => PA(16:0/20:4(5Z,8Z,11Z,14Z)) + Coenzyme A; catalyst: 1-Acyl-sn-glycerol-3-phosphate acyltransferase epsilon (AGPAT5)
3. Cytidine triphosphate + PA(16:0/20:4(5Z,8Z,11Z,14Z)) => Pyrophosphate + CDP-DG(16:0/20:4(5Z,8Z,11Z,14Z)); catalyst: Phosphatidate cytidylyltransferase 2 (CDS2)
4. CDP-DG(16:0/20:4(5Z,8Z,11Z,14Z)) + Glycerol 3-phosphate => PGP(16:0/20:4(5Z,8Z,11Z,14Z)) + Cytidine monophosphate; catalyst: CDP-diacylglycerol--glycerol-3-phosphate 3-phosphatidyltransferase, mitochondrial (PGS1)

## Proteins
Glycerol-3-phosphate dehydrogenase [NAD(+)], cytoplasmic (GPD1, P21695); 1-Acyl-sn-glycerol-3-phosphate acyltransferase epsilon (AGPAT5, Q9NUQ2); Phosphatidate cytidylyltransferase 2 (CDS2, O95674); CDP-diacylglycerol--glycerol-3-phosphate 3-phosphatidyltransferase, mitochondrial (PGS1, Q32NB8); Phosphatidylglycerophosphatase and protein-tyrosine phosphatase 1 (PTPMT1, Q8WUK0); Cardiolipin synthase (CRLS1, Q9UJA2); Glycerol-3-phosphate acyltransferase

## Genes in the diagram
GPAM

## Metabolites
Arachidonyl-CoA; CDP-DG(16:0/20:4(5Z,8Z,11Z,14Z)); Coenzyme A; Cytidine monophosphate; Cytidine triphosphate; Dihydroxyacetone phosphate; Glycerol 3-phosphate; Hydrogen Ion; LysoPA(16:0/0:0); NAD; NADH; PA(16:0/20:4(5Z,8Z,11Z,14Z)); PG(16:0/16:0); PGP(16:0/20:4(5Z,8Z,11Z,14Z)); Phosphate; Pyrophosphate; Water

## References
PMID 16678169, PMID 21173190, PMID 22409430, PMID 18238778, PMID 16460752, PMID 24549054, PMID 7772607, PMID 14702039, PMID 17974005